Cardiolipin Biosynthesis CL(11:0/a-15:0/i-20:0/21:0) (SMP0186372)

Organism: Homo sapiens
Category: Metabolite Pathway / Metabolic

Summary
Cardiolipin (CL) is an important component of the inner mitochondrial membrane where it constitutes about 20% of the total lipid composition. It is essential for the optimal function of numerous enzymes that are involved in mitochondrial energy metabolism (Wikipedia). Cardiolipin biosynthesis occurs mainly in the mitochondria, but there also exists an alternative synthesis route for CDP-diacylglycerol that takes place in the endoplasmic reticulum. This second route may supplement this pathway. All membrane-localized enzymes are coloured dark green in the image. First, dihydroxyacetone phosphate (or glycerone phosphate) from glycolysis is used by the cytosolic enzyme glycerol-3-phosphate dehydrogenase [NAD(+)] to synthesize sn-glycerol 3-phosphate. Second, the mitochondrial outer membrane enzyme glycerol-3-phosphate acyltransferase esterifies an acyl-group to the sn-1 position of sn-glycerol 3-phosphate to form 1-acyl-sn-glycerol 3-phosphate (lysophosphatidic acid or LPA). Third, the enzyme 1-acyl-sn-glycerol-3-phosphate acyltransferase converts LPA into phosphatidic acid (PA or 1,2-diacyl-sn-glycerol 3-phosphate) by esterifying an acyl-group to the sn-2 position of the glycerol backbone. PA is then transferred to the inner mitochondrial membrane to continue cardiolipin synthesis. Fourth, magnesium-dependent phosphatidate cytidylyltransferase catalyzes the conversion of PA into CDP-diacylglycerol. Fifth, CDP-diacylglycerol--glycerol-3-phosphate 3-phosphatidyltransferase synthesizes phosphatidylglycerophosphate (PGP). Sixth, phosphatidylglycerophosphatase and protein-tyrosine phosphatase dephosphorylates PGP to form phosphatidylglycerol (PG). Last, cardiolipin synthase catalyzes the synthesis of cardiolipin by transferring a phosphatidyl group from a second CDP-diacylglycerol to PG. It requires a divalent metal cation cofactor.

References
PMID 16678169, PMID 21173190, PMID 22409430, PMID 16460752, PMID 24549054, PMID 7772607, PMID 14702039, PMID 17974005